One subsystem of Gut microbiome atlas model msp_0133, a genome-scale metabolic model of Coprococcus sp. 2789STDY5608819 / [Clostridium] sp. CAG:264 (metagenomic species pangenome msp_0133): 25 reactions.
The model file names no subsystems; reactions are grouped by the subsystem or pathway that their identifiers have in BiGG, VMH, KEGG or MetaCyc, so a group may be only a fragment of its pathway.

1. Succinyl-CoA:glycine C-succinyl-transferase(decarboxylating), EC 2.3.1.29, 2.3.1.37
   CoA + L-2-Amino-acetoacetate -> Acetyl-CoA + Glycine  (cytosol)

2. Glycine:2-oxoglutarate aminotransferase, EC 2.6.1.4
   2-Oxoglutarate + Glycine <-> L-Glutamate + Glyoxalate  (cytosol)

3. 3-Phosphoserine:2-oxoglutarate aminotransferase, EC 2.6.1.52
   2-Oxoglutarate + phosphoserine <-> L-Glutamate + 3-Phosphonooxypyruvate  (cytosol)

4. L-2,4-diaminobutyrate:2-oxoglutarate 4-aminotransferase, EC 2.6.1.76
   L-Glutamate + L-Aspartate4-semialdehyde <-> 2-Oxoglutarate + L-2,4-Diaminobutyrate  (cytosol)

5. 3-Phospho-D-glycerate:NAD+ 2-oxidoreductase, EC 1.1.1.95
   NADH + H+ + 3-Phosphonooxypyruvate -> NAD + 3-Phosphoglycerate  (cytosol)

6. 5,10-Methylenetetrahydrofolate:glycine hydroxymethyltransferase, EC 2.1.2.1
   H2O + Glycine + 5-10-Methylenetetrahydrofolate <-> L-Serine + Tetrahydrofolate  (cytosol)

7. L-serine ammonia-lyase, EC 4.2.1.13, 4.3.1.15, 4.3.1.17, 4.3.1.19
   L-Serine -> NH3 + Pyruvate  (cytosol)

8. L-Serine hydro-lyase (adding indoleglycerol-phosphate), EC 4.2.1.20
   L-Serine + Indoleglycerol phosphate -> H2O + L-Tryptophan + Glyceraldehyde3-phosphate  (cytosol)

9. CDPdiacylglycerol:L-serine 3-O-phosphatidyltransferase, EC 2.7.8.8
   L-Serine + CDP-diacylglycerol -> CMP + H+ + ps_BS  (cytosol)

10. S-aminomethyldihydrolipoylprotein:(6S)-tetrahydrofolate, EC 2.1.2.10
   Tetrahydrofolate + S-Aminomethyldihydrolipoylprotein <-> NH3 + 5-10-Methylenetetrahydrofolate + Dihydrolipolprotein  (cytosol)

11. glycine:lipoylprotein oxidoreductase (decarboxylating and, EC 1.4.4.2
   Glycine + H+ + Lipoylprotein -> CO2 + S-Aminomethyldihydrolipoylprotein  (cytosol)

12. ATP:L-aspartate 4-phosphotransferase, EC 2.7.2.4
   ATP + L-Aspartate + H+ <-> ADP + 4-Phospho-L-aspartate  (cytosol)

13. L-Aspartate-4-semialdehyde:NADP+ oxidoreductase (phosphorylating), EC 1.2.1.11
   NADP + Phosphate + L-Aspartate4-semialdehyde <-> NADPH + 4-Phospho-L-aspartate  (cytosol)

14. L-O-Phosphoserine phosphohydrolase, EC 3.1.3.3
   H2O + phosphoserine -> Phosphate + L-Serine + H+  (cytosol)

15. Sarcosine:oxygen oxidoreductase (demethylating), EC 1.5.3.1
   H2O + O2 + Sarcosine -> H2O2 + Glycine + Formaldehyde  (cytosol)

16. L-Cystathionine Lysteine-lyase (deaminating), EC 4.4.1.1
   H2O + Cystathionine <-> NH3 + L-Cysteine + 2-Oxobutyrate  (cytosol)

17. D-Glycerate:NADP+ 2-oxidoreductase, EC 1.1.1.26, 1.1.1.29, 1.1.1.81
   NADH + H+ + Hydroxypyruvate -> NAD + Glycerate  (cytosol)

18. L-Threonine:NAD+ oxidoreductase, EC 1.1.1.103
   NADH + H+ + L-2-Amino-acetoacetate -> NAD + L-Threonine  (cytosol)

19. L-threonine ammonia-lyase, EC 4.3.1.19
   L-Threonine -> NH3 + 2-Oxobutyrate  (cytosol)

20. L-Homoserine:NAD+ oxidoreductase, EC 1.1.1.3
   NADH + H+ + L-Aspartate4-semialdehyde -> NAD + L-Homoserine  (cytosol)

21. ATP:L-homoserine O-phosphotransferase, EC 2.7.1.39
   ATP + L-Homoserine -> ADP + O-Phospho-L-homoserine  (cytosol)

22. O-Phospho-L-homoserine phospho-lyase (adding water), EC 4.2.3.1, 4.2.99.2
   H2O + O-Phospho-L-homoserine -> Phosphate + H+ + L-Threonine  (cytosol)

23. L-Homoserine:NADP+ oxidoreductase, EC 1.1.1.3
   NADPH + H+ + L-Aspartate4-semialdehyde -> NADP + L-Homoserine  (cytosol)

24. p-cumic alcohol:NAD+ oxidoreductase, EC 1.2.1.8
   H2O + NAD + Betaine aldehyde -> NADH + 2 H+ + BET  (cytosol)

25. p-Cumic alcohol:NADP+ oxidoreductase, EC 1.2.1.8
   H2O + NADP + Betaine aldehyde -> NADPH + 2 H+ + BET  (cytosol)

Subsystem: Glycine, serine and threonine metabolism